Cardiolipin Biosynthesis CL(18:0/18:2(9Z,12Z)/20:5(5Z,8Z,11Z,14Z,17Z)/16:0) (SMP0650181)

Organism: Rattus norvegicus
Category: Metabolite Pathway / Metabolic

Summary
Cardiolipin (CL) is an important component of the inner mitochondrial membrane where it constitutes about 20% of the total lipid composition. It is essential for the optimal function of numerous enzymes that are involved in mitochondrial energy metabolism (Wikipedia). Cardiolipin biosynthesis occurs mainly in the mitochondria, but there also exists an alternative synthesis route for CDP-diacylglycerol that takes place in the endoplasmic reticulum. This second route may supplement this pathway. All membrane-localized enzymes are coloured dark green in the image. First, dihydroxyacetone phosphate (or glycerone phosphate) from glycolysis is used by the cytosolic enzyme glycerol-3-phosphate dehydrogenase [NAD(+)] to synthesize sn-glycerol 3-phosphate. Second, the mitochondrial outer membrane enzyme glycerol-3-phosphate acyltransferase esterifies an acyl-group to the sn-1 position of sn-glycerol 3-phosphate to form 1-acyl-sn-glycerol 3-phosphate (lysophosphatidic acid or LPA). Third, the enzyme 1-acyl-sn-glycerol-3-phosphate acyltransferase converts LPA into phosphatidic acid (PA or 1,2-diacyl-sn-glycerol 3-phosphate) by esterifying an acyl-group to the sn-2 position of the glycerol backbone. PA is then transferred to the inner mitochondrial membrane to continue cardiolipin synthesis. Fourth, magnesium-dependent phosphatidate cytidylyltransferase catalyzes the conversion of PA into CDP-diacylglycerol. Fifth, CDP-diacylglycerol--glycerol-3-phosphate 3-phosphatidyltransferase synthesizes phosphatidylglycerophosphate (PGP). Sixth, phosphatidylglycerophosphatase and protein-tyrosine phosphatase dephosphorylates PGP to form phosphatidylglycerol (PG). Last, cardiolipin synthase catalyzes the synthesis of cardiolipin by transferring a phosphatidyl group from a second CDP-diacylglycerol to PG. It requires a divalent metal cation cofactor.